2702.170 (emmamglass/Gardnerella_Pangenome): Lysine biosynthesis
Organism: Gardnerella vaginalis
3 reactions and 5 genes.
The model file names no subsystems; reactions are grouped by the subsystem or pathway that their identifiers have in BiGG, VMH, KEGG or MetaCyc, so a group may be only a fragment of its pathway.
Gene identifiers with a prefix, such as pacd:EGX94_09825, appear to be sequence matches in KEGG and can belong to other species.

1. Udp-N-Acetylmuramoyl-L-Alanyl-D-Glutamate:(L)-Meso-2,6-Diaminoheptanedioate Gamma-Ligase (Adp-Forming) (rxn02011_c), EC 6.3.2.13
   meso-2,6-Diaminopimelate + UDP-N-acetylmuramoyl-L-alanyl-D-glutamate + ATP -> UDP-N-acetylmuramoyl-L-alanyl-D-gamma-glutamyl-meso-2-6-diaminopimelate + ADP + Phosphate + H+  (cytosol)
   Genes: pacd:EGX94_09825 or blo:BL1356

2. UDP-N-acetylmuramoyl-L-alanyl-D-glutamyl-meso-2,6-diaminopimeloyl-D-alanyl-D-alanine synthetase (rxn13914_c), EC 6.3.2.10, 6.3.2.15
   Ala-Ala + ATP + UDP-N-acetylmuramoyl-L-alanyl-D-gamma-glutamyl-meso-2-6-diaminopimelate <-> UDP-N-acetylmuramoyl-L-alanyl-D-glutamyl-6-carboxy-L-lysyl-D-alanyl- D-alanine + ADP + Phosphate + H+  (cytosol)
   Genes: slac:SKTS_14590 or gvh:HMPREF9231_1087

3. N-Succinyl-LL-2,6-diaminoheptanedioate amidohydrolase (rxn01973_c), EC 3.5.1.18
   N-Succinyl-L-2,6-diaminopimelate + H2O <-> Succinate + LL-2,6-Diaminopimelate  (cytosol)
   Genes: sgo:SGO_0459